Transport, Golgi in Yarrowia lipolytica
Subsystem of Genome-scale model of Yarrowia lipolytica W29 (yhong075-sketch/iyali26_gem), a genome-scale metabolic model of Yarrowia lipolytica. It holds 5 reactions.

reaction | equation | compartment | EC | gene rule | PMID
R1057: complex sphingolipid transport | complex sphingolipid [Golgi apparatus] <=> complex sphingolipid [cytoplasm] | several | - | - | -
R1135: GDP transport | GDP [Golgi apparatus] <=> GDP [cytoplasm] | several | - | - | -
R1137: GDP-alpha-D-mannose transport | GDP-alpha-D-mannose [cytoplasm] <=> GDP-alpha-D-mannose [Golgi apparatus] | several | - | - | -
R1159: H+ diffusion | H+_p+1 [Golgi apparatus] => H+_p+1 [cytoplasm] | several | - | - | -
R1359: water diffusion | H2O [cytoplasm] <=> H2O [Golgi apparatus] | several | - | - | -